Reactions with no subsystem in Bacteroides sp.
Subsystem of Bacteroides sp. 3_1_23 (cgj-tang/MAMBO_MCMC_run), a genome-scale metabolic model of Bacteroides sp.. It holds 15 reactions and 15 genes.

1. 4-carboxymuconolactone decarboxylase (CMLDC), EC 4.1.1.44
   2-Carboxy-2,5-dihydro-5-oxofuran-2-acetate + H+ -> 5-Oxo-4,5-dihydrofuran-2-acetate + CO2  (cytosol)
   Genes: 0000000.0.peg.1259 [g203]

2. exchange reaction for Pyridoxamine (EX_cpd00419_e0)
   Pyridoxamine <->  (extracellular)
   Genes: 457390.3.peg.3712 [g287]

3. exchange reaction for Pyridoxal (EX_cpd00215_e0)
   Pyridoxal <->  (extracellular)
   Genes: 457390.3.peg.3712 [g287]

4. exchange reaction for Pyridoxine (EX_cpd00263_e0)
   Pyridoxine <->  (extracellular)
   Genes: 457390.3.peg.3712 [g287]

5. (2R,3S)-3-methylmalate:NAD+ oxidoreductase (IPMD2)
   D-erythro-3-Methylmalate + NAD+ -> 2-Oxobutanoate + CO2 + NADH  (cytosol)

6. 2-oxoglutarate synthase (rev) (OOR2r), EC 1.2.7.3
   CO2 + Reduced ferredoxin + Succinyl-CoA <-> 2-Oxoglutarate + CoA + Oxidized ferredoxin + H+  (cytosol)
   Genes: (457390.3.peg.1683 [g583] and 457390.3.peg.1684 [g584]) or (457390.3.peg.912 [g585] and 457390.3.peg.914 [g586] and 457390.3.peg.915 [g587])

7. NADPH protein-disulfide oxidoreductase (PRODTHLOX)
   NADP+ + Protein dithiol <-> H+ + NADPH + Protein disulfide  (cytosol)
   Genes: 0000000.0.peg.1015 [g660]

8. RE3351C
   5-Hydroxyisourate + H2O <-> (R)-Allantoin + CO2  (cytosol)

9. ATP:(R)-glycerate 3-phosphotransferase Glycine, serine and threonine metabolism EC:2.7.1.31 (r0339)
   ATP + D-glycerate -> 3-Phospho-D-glycerate + ADP + H+  (cytosol)
   Genes: 0000000.0.peg.1375 [g906]

10. Isocitrate:NADP+ oxidoreductase (decarboxylating) Citrate cycle (TCA cycle) EC:1.1.1.42 (r0422)
   Isocitrate + NADP+ <-> oxalatosuccinate(3-) + H+ + NADPH  (cytosol)
   Genes: 0000000.0.peg.3463 [g902]

11. Oxalosuccinate:NADP+ oxidoreductase (decarboxylating) Citrate cycle (TCA cycle) EC:1.1.1.42 (r0082)
   oxalatosuccinate(3-) + H+ -> 2-Oxoglutarate + CO2  (cytosol)
   Genes: 0000000.0.peg.3463 [g902]

12. Formamidopyrimidine nucleoside triphosphate 7,8-8,9-dihydrolase Folate biosynthesis EC:3.5.4.16 (r0775)
   Formamidopyrimidine nucleoside triphosphate + H2O -> 2,5-Diaminopyrimidine nucleoside triphosphate + Formate + H+  (cytosol)
   Genes: 0000000.0.peg.4041 [g387]

13. biomass0 (biomass473)
   0.0078094 acyl carrier protein + 0.092476 Peptidoglycan polymer (n subunits) + 0.50006 L-alanine + 0.0078094 S-Adenosyl-L-methionine + 0.28827 L-argininium(1+) + 0.23468 L-asparagine + 0.23468 L-aspartate(1-) + 40.1701 ATP + 0.0078094 calcium(2+) + 0.0078094 Chloride + 0.0078094 CoA + 0.0078094 Co2+ + 0.12988 CTP + 0.0078094 Cu2+ + 0.08898 L-cysteine + 0.011747 dATP + 0.011747 dCTP + 0.011747 dGTP + DNA replication + 0.011747 dTTP + 0.0078094 FAD + 0.0078094 Fe2+ + 0.0078094 Fe3+ + 0.25601 L-glutamine + 0.25601 L-glutamate(1-) + 0.5958 Glycine + 0.2091 GTP + 34.7965 H2O + 0.092623 L-histidine + 0.28255 L-isoleucine + 0.0078094 potassium + 0.43866 L-leucine + 0.33355 L-lysinium(1+) + 0.14934 L-methionine + 0.0078094 magnesium + 0.0078094 Mn2+ + 0.0078094 NAD+ + 0.0078094 NADP+ + 0.18056 L-phenylalanine + 0.21543 L-proline + Protein biosynthesis + 0.0078094 Pyridoxal 5'-phosphate + 0.0078094 Riboflavin + RNA transcription + 0.2097 L-serine + 0.0078094 sulfate + 0.24665 L-threonine + 0.055157 L-tryptophan + 0.13425 L-tyrosine + 0.092476 Undecaprenyl diphosphate + 0.14027 UTP + 0.4116 L-valine + 0.0078094 Zinc -> 0.092476 Peptidoglycan polymer (n-1 subunits) + 40 ADP + 0.0078094 apoprotein + Produced biomass + 40 H+ + 39.9922 phosphate + 0.6024 Diphosphate  (cytosol)

14. O-Acetyl-L-homoserine acetate-lyase (AHSERL3), EC 2.5.1.49
   O-Acetyl-L-homoserine + Reduced thioredoxin + thiosulfate(2-) <-> acetate + H+ + L-homocysteine + Sulfite + Oxidized thioredoxin  (cytosol)
   Genes: 457390.3.peg.1191 [g89] or 457390.3.peg.3195 [g90] or 457390.3.peg.3595 [g91]

15. Peptide-methionine thioredoxin-disulfide S-oxidoreductase (TRDOXOX)
   H2O + Peptide-L-methionine + Oxidized thioredoxin <-> Peptide-L-methionine (R)-S-oxide + Reduced thioredoxin  (cytosol)
   Genes: 0000000.0.peg.3065 [g523]